One subsystem of AGORA2 Streptococcus sanguinis SK355, a genome-scale metabolic model of Streptococcus sanguinis SK355, version 2.01: 6 reactions and 7 genes.

- Citrate <=> cis-Aconitate + Water in the cytosol. aconitase (half-reaction A, Citrate hydro-lyase) (EC 4.2.1.3), encoded by (WP_002929744.1 or HMPREF9389_RS05150) and unknown gene.
- cis-Aconitate + Water <=> Isocitrate in the cytosol. aconitase (half-reaction B, Isocitrate hydro-lyase) (EC 4.2.1.3), encoded by unknown gene and (WP_002929744.1 or HMPREF9389_RS05150).
- Isocitrate + Nicotinamide adenine dinucleotide phosphate => 2-Oxoglutarate + Carbon dioxide + Nicotinamide adenine dinucleotide phosphate - reduced in the cytosol. Isocitrate Dehydrogenase (NADP) (EC 1.1.1.42), encoded by 888816.3.1212_7.peg.
- L-malate + Nicotinamide adenine dinucleotide => Carbon dioxide + Nicotinamide adenine dinucleotide - reduced + Pyruvate in the cytosol. malic enzyme (NAD) (EC 1.1.1.38), encoded by HMPREF9389_RS10265.
- Citrate + Coenzyme A + proton <=> Acetyl-CoA + Water + Oxaloacetate in the cytosol. Oxaloacetate synthase, reversible (EC 2.3.3.1, 2.3.3.3, 4.1.3.7), encoded by 888816.3.1211.peg.
- ITP(3-) + Oxaloacetate => Carbon dioxide + IDP(3-) + Phosphoenolpyruvate in the cytosol. ITP oxaloacetate carboxy lyase adding ITP phosphoenolpyruvate forming, irreversible, encoded by WP_032906563.1 or HMPREF9389_RS02805.

Genes: WP_002929744.1, HMPREF9389_RS05150, 888816.3.1212_7.peg, HMPREF9389_RS10265, WP_032906563.1, HMPREF9389_RS02805, 888816.3.1211.peg

Subsystem: Citric acid cycle